Thiamine metabolism in Enterobacter cloacae subsp dissolvens SDM
Subsystem of AGORA2 Enterobacter cloacae subsp dissolvens SDM, a genome-scale metabolic model of Enterobacter cloacae subsp dissolvens SDM, version 2.01. It holds 15 reactions and 22 genes.

1. 4-amino-5-hydroxymethyl-2-methylpyrimidine synthetase
   5-amino-1-(5-phospho-D-ribosyl)imidazole + H2O → 4-Amino-5-hydroxymethyl-2-methylpyrimidine + glycolaldehyde + 0.5 O2 + phosphate  (cytosol)
   Genes: A3UG_RS01325

2. hydroxymethylpyrimidine kinase (ATP), EC 2.7.1.49
   4-Amino-5-hydroxymethyl-2-methylpyrimidine + ATP → 4-Amino-2-methyl-5-phosphomethylpyrimidine + ADP + H+  (cytosol)
   Genes: A3UG_RS15550

3. phosphomethylpyrimidine kinase, EC 2.7.4.7
   4-Amino-2-methyl-5-phosphomethylpyrimidine + ATP → 2-Methyl-4-amino-5-hydroxymethylpyrimidine diphosphate + ADP  (cytosol)
   Genes: 1104326.3.2030_18.peg

4. thiamine-phosphate diphosphorylase, EC 2.5.1.3
   2-Methyl-4-amino-5-hydroxymethylpyrimidine diphosphate + 4-Methyl-5-(2-phosphoethyl)-thiazole + H+ → Diphosphate + Thiamin monophosphate  (cytosol)
   Genes: A3UG_RS01320

5. Thiamin Phosphatase, EC 3.1.3.1, 3.1.3.100, 3.1.3.2
   H2O + Thiamin monophosphate → phosphate + Thiamin  (cytosol)
   Genes: WP_014832431.1

6. thiamine kinase, EC 2.7.1.89
   ATP + Thiamin → ADP + H+ + Thiamin monophosphate  (cytosol)
   Genes: (A3UG_RS08795 or WP_014831458.1) or WP_014832878.1

7. thiamine-phosphate kinase, EC 2.7.4.16
   ATP + Thiamin monophosphate → ADP + Thiamine diphosphate  (cytosol)
   Genes: WP_014830866.1 or A3UG_RS05110

8. Thiamine-phosphate diphosphorylase
   2-Methyl-4-amino-5-hydroxymethylpyrimidine diphosphate + 4-Methyl-5-[2-(phosphonooxy)ethyl]-1,3-thiazole-2-carboxylate + 2 H+ ⇌ CO2 + Diphosphate + Thiamin monophosphate  (cytosol)
   Genes: 1104326.3.1275_5.peg

9. thiaminase, EC 3.5.99.2
   H2O + Thiamin → 4-Amino-5-hydroxymethyl-2-methylpyrimidine + 4-Methyl-5-(2-hydroxyethyl)-thiazole + H+  (cytosol)
   Genes: WP_008501061.1 or A3UG_RS06485

10. hydroxyethylthiazole kinase, EC 2.7.1.50
   4-Methyl-5-(2-hydroxyethyl)-thiazole + ATP → 4-Methyl-5-(2-phosphoethyl)-thiazole + ADP + H+  (cytosol)
   Genes: WP_014832648.1 or A3UG_RS15555

11. 4-amino-2-methyl-5-phosphomethylpyrimidine synthetase
   5-amino-1-(5-phospho-D-ribosyl)imidazole + H2O + NAD+ → 4-Amino-2-methyl-5-phosphomethylpyrimidine + 2 Formate + 3 H+ + NADH  (cytosol)

12. 4-amino-2-methyl-5-phosphomethylpyrimidine synthetase
   5-amino-1-(5-phospho-D-ribosyl)imidazole + S-Adenosyl-L-methionine → 4-Amino-2-methyl-5-phosphomethylpyrimidine + carbon monoxide + 5-Deoxyadenosine + Formate + 2 H+ + L-methionine  (cytosol)
   Genes: 1104326.3.1274_16.peg

13. tRNA uracil 4-sulfurtransferase
   Adenylyl-[ThiS protein] + S-sulfanylcysteine-[IscS protein] + NADPH ⇌ AMP + HS-[IscS protein] + NADP+ + Thiocarboxy-[ThiS protein]  (cytosol)
   Genes: 1104326.3.1033_20.peg

14. Thiazole synthase
   1-deoxy-D-xylulose 5-phosphate + Iminoglycine + Thiocarboxy-[ThiS protein] ⇌ 2-[(2R,5Z)-2-Carboxy-4-methylthiazol-5(2H)-ylidene]ethyl phosphate + 2 H2O + H+ + [ThiS protein]  (cytosol)
   Genes: 1104326.3.1278.peg

15. thiazole phosphate synthesis
   ATP + L-cysteine + 1-deoxy-D-xylulose 5-phosphate + L-tyrosine → 4-Hydroxy-benzyl alcohol + 4-Methyl-5-(2-phosphoethyl)-thiazole + L-alanine + AMP + CO2 + H2O + H+ + Diphosphate  (cytosol)
   Genes: A3UG_RS01305 and (A3UG_RS01310 or WP_014830244.1) and unknown genes and A3UG_RS01315